Glycerophospholipid Metabolism in an organism or community that the file does not name
Subsystem of iJL197 (jclachance/iJL208), a genome-scale metabolic model of an organism or community that the file does not name. It holds 5 reactions and 4 genes.

- H+ + Octadecanoyl-ACP (n-C18:0ACP) + Phosphate → acyl carrier protein + Octadecanoyl-phosphate (n-C18:0) in the cytosol. Acyl-(acyl carrier protein):phosphate acyltransferase (C18:0), encoded by plsX [Mfl230].
- Glycerol 3-phosphate + Octadecanoyl-phosphate (n-C18:0) → 1-octadecanoyl-sn-glycerol 3-phosphate + H+ + Phosphate in the cytosol. Acyl-phosphate:glycerol-3-phosphate acyltransferase (C18:0), encoded by ygiH [Mfl337].
- 1-octadecanoyl-sn-glycerol 3-phosphate + Octadecanoyl-ACP (n-C18:0ACP) → acyl carrier protein + 1,2-dioctadecanoyl-sn-glycerol 3-phosphate/Phosphatidic acid in the cytosol. 1-octadecanoyl-sn-glycerol 3-phosphate O-acyltransferase (n-C18:0) (EC 2.3.1.51), encoded by Mfl382.
- H2O + 1,2-dioctadecanoyl-sn-glycerol 3-phosphate/Phosphatidic acid ⇌ 1,2-Diacyl-sn-glycerol + Phosphate in the cytosol. Phosphatidate phosphatase, no gene assigned.
- Glycerol 3-phosphate + NAD+ ⇌ Dihydroxyacetone phosphate + H+ + NADH in the cytosol. NAD-dependent glycerol-3-phosphate dehydrogenase (EC 1.1.1.8, 1.1.1.94), encoded by gpsA [Mfl200].